One subsystem of AGORA2 Escherichia coli 99 1781, a genome-scale metabolic model of Escherichia coli 99 1781, version 2.01: 132 reactions and 13 genes.

1. 10-methyl-trans-undec-2-enoyl-ACPNAD+ oxidoreductase (A-specific), EC 1.3.1.9
   10-methyl-trans-undec-2-enoyl-ACP + H+ + NADH => 10-methyl-undecanoyl-ACP + NAD+  (cytosol)
   Genes: BC65_RS15090

2. 10-methyl-undecanoyl-ACPmalonyl-[acyl-carrier-protein] C-acyltransferase (decarboxylating), EC 2.3.1.41
   10-methyl-undecanoyl-ACP + H+ + Malonyl-[acyl-carrier protein] => 12-methyl-3-oxo-tridecanoyl-ACP + acyl carrier protein + CO2  (cytosol)
   Genes: (BC65_RS17440 or BC65_RS16915) and BC65_RS16935

3. 12-methyl-3-oxo-tridecanoyl-ACPNADP+ oxidoreductase, EC 1.1.1.100
   12-methyl-3-oxo-tridecanoyl-ACP + H+ + NADPH <=> 12-methyl-3-hydroxy-tridecanoyl-ACP + NADP+  (cytosol)
   Genes: BC65_RS17460 or BC65_RS16925

4. Fatty-acyl-ACP synthase (n-C14:0ACP), reversed
   acyl carrier protein + CO2 + H2O + Myristoyl-ACP (n-C14:0ACP) + 2 NADP+ => Dodecanoyl-ACP (n-C12:0ACP) + 3 H+ + Malonyl-[acyl-carrier protein] + 2 NADPH  (cytosol)

5. 3-oxoacyl-[acyl-carrier-protein] synthase (n-C14:0), EC 2.3.1.41
   Dodecanoyl-ACP (n-C12:0ACP) + H+ + Malonyl-[acyl-carrier protein] => 3-Oxotetradecanoyl-[acyl-carrier protein] + acyl carrier protein + CO2  (cytosol)
   Genes: (BC65_RS16935 and (BC65_RS16915 or BC65_RS17440)) or BC65_RS09680

6. 3-oxoacyl-[acyl-carrier-protein] reductase (n-C14:0), EC 1.1.1.100
   3-Oxotetradecanoyl-[acyl-carrier protein] + H+ + NADPH <=> (R)-3-Hydroxytetradecanoyl-[acyl-carrier protein] + NADP+  (cytosol)
   Genes: BC65_RS17460 or BC65_RS16925

7. 3-hydroxyacyl-[acyl-carrier-protein] dehydratase (n-C14:0), EC 4.2.1.59
   (R)-3-Hydroxytetradecanoyl-[acyl-carrier protein] => H2O + trans-Tetradec-2-enoyl-[acyl-carrier protein]  (cytosol)

8. enoyl-[acyl-carrier-protein] reductase (NADH) (n-C14:0), EC 1.3.1.9
   H+ + NADH + trans-Tetradec-2-enoyl-[acyl-carrier protein] => Myristoyl-ACP (n-C14:0ACP) + NAD+  (cytosol)
   Genes: BC65_RS15090

9. 3-oxoacyl-[acyl-carrier-protein] synthase (n-C16:0), EC 2.3.1.41
   H+ + Malonyl-[acyl-carrier protein] + Myristoyl-ACP (n-C14:0ACP) => 3-Oxohexadecanoyl-[acyl-carrier protein] + acyl carrier protein + CO2  (cytosol)
   Genes: ((BC65_RS17440 or BC65_RS16915) and BC65_RS16935) or BC65_RS09680

10. 3-oxoacyl-[acyl-carrier-protein] reductase (n-C16:0), EC 1.1.1.100
   3-Oxohexadecanoyl-[acyl-carrier protein] + H+ + NADPH <=> R-3-hydroxypalmitoyl-[acyl-carrier protein] + NADP+  (cytosol)
   Genes: BC65_RS16925 or BC65_RS17460

11. 3-hydroxyacyl-[acyl-carrier-protein] dehydratase (n-C16:0), EC 4.2.1.59
   R-3-hydroxypalmitoyl-[acyl-carrier protein] => H2O + trans-Hexadec-2-enoyl-[acyl-carrier protein]  (cytosol)

12. enoyl-[acyl-carrier-protein] reductase (NADH) (n-C16:0), EC 1.3.1.9
   H+ + NADH + trans-Hexadec-2-enoyl-[acyl-carrier protein] => NAD+ + Palmitoyl-ACP (n-C16:0ACP)  (cytosol)
   Genes: BC65_RS15090

13. 3-oxoacyl-[acyl-carrier-protein] synthase (n-C18:0), EC 2.3.1.41
   H+ + Malonyl-[acyl-carrier protein] + Palmitoyl-ACP (n-C16:0ACP) => 3-Oxooctadecanoyl-[acyl-carrier protein] + acyl carrier protein + CO2  (cytosol)
   Genes: (BC65_RS16915 or BC65_RS17440) and BC65_RS16935

14. 3-oxoacyl-[acyl-carrier-protein] reductase (n-C18:0), EC 1.1.1.100
   3-Oxooctadecanoyl-[acyl-carrier protein] + H+ + NADPH <=> (R)-3-Hydroxyoctadecanoyl-[acyl-carrier protein] + NADP+  (cytosol)
   Genes: BC65_RS16925 or BC65_RS17460

15. 3-hydroxyacyl-[acyl-carrier-protein] dehydratase (n-C18:0), EC 4.2.1.59
   (R)-3-Hydroxyoctadecanoyl-[acyl-carrier protein] => H2O + trans-octadec-2-enoyl-[acyl-carrier protein]  (cytosol)

16. enoyl-[acyl-carrier-protein] reductase (NADH) (n-C18:0), EC 1.3.1.9
   H+ + NADH + trans-octadec-2-enoyl-[acyl-carrier protein] => NAD+ + Octadecanoyl-ACP (n-C18:0ACP)  (cytosol)
   Genes: BC65_RS15090

17. 3-oxoacyl-[acyl-carrier-protein] synthase (n-C10:0), EC 2.3.1.41
   H+ + Malonyl-[acyl-carrier protein] + Octanoyl-ACP (n-C8:0ACP) => 3-Oxodecanoyl-[acyl-carrier protein] + acyl carrier protein + CO2  (cytosol)
   Genes: (BC65_RS16935 and (BC65_RS17440 or BC65_RS16915)) or BC65_RS09680

18. 3-oxoacyl-[acyl-carrier-protein] reductase (n-C10:0), EC 1.1.1.100
   3-Oxodecanoyl-[acyl-carrier protein] + H+ + NADPH <=> (R)-3-Hydroxydecanoyl-[acyl-carrier protein] + NADP+  (cytosol)
   Genes: BC65_RS17460 or BC65_RS16925

19. 3-hydroxyacyl-[acyl-carrier-protein] dehydratase (n-C10:0), EC 4.2.1.59
   (R)-3-Hydroxydecanoyl-[acyl-carrier protein] => H2O + trans-Dec-2-enoyl-[acyl-carrier protein]  (cytosol)

20. enoyl-[acyl-carrier-protein] reductase (NADH) (n-C10:0), EC 1.3.1.9
   H+ + NADH + trans-Dec-2-enoyl-[acyl-carrier protein] => Decanoyl-ACP (n-C10:0ACP) + NAD+  (cytosol)
   Genes: BC65_RS15090

21. 3-oxoacyl-[acyl-carrier-protein] synthase (n-C12:0), EC 2.3.1.41
   Decanoyl-ACP (n-C10:0ACP) + H+ + Malonyl-[acyl-carrier protein] => 3-Oxododecanoyl-[acyl-carrier protein] + acyl carrier protein + CO2  (cytosol)
   Genes: (BC65_RS16935 and (BC65_RS17440 or BC65_RS16915)) or BC65_RS09680

22. 3-oxoacyl-[acyl-carrier-protein] reductase (n-C12:0), EC 1.1.1.100
   3-Oxododecanoyl-[acyl-carrier protein] + H+ + NADPH <=> (R)-3-Hydroxydodecanoyl-[acyl-carrier protein] + NADP+  (cytosol)
   Genes: BC65_RS16925 or BC65_RS17460

23. 3-hydroxyacyl-[acyl-carrier-protein] dehydratase (n-C12:0), EC 4.2.1.59
   (R)-3-Hydroxydodecanoyl-[acyl-carrier protein] => H2O + trans-Dodec-2-enoyl-[acyl-carrier protein]  (cytosol)

24. enoyl-[acyl-carrier-protein] reductase (NADH) (n-C12:0), EC 1.3.1.9
   H+ + NADH + trans-Dodec-2-enoyl-[acyl-carrier protein] => Dodecanoyl-ACP (n-C12:0ACP) + NAD+  (cytosol)
   Genes: BC65_RS15090

25. 10-methyl-dodecanoyl-ACPmalonyl-[acyl-carrier-protein] C-acyltransferase (decarboxylating), EC 2.3.1.41
   10-methyl-dodecanoyl-ACP + H+ + Malonyl-[acyl-carrier protein] => 12-methyl-3-oxo-tetra-decanoyl-ACP + acyl carrier protein + CO2  (cytosol)
   Genes: BC65_RS16935 and (BC65_RS16915 or BC65_RS17440)

26. 12-methyl-3-oxo-tetra-decanoyl-ACPNADP+ oxidoreductase, EC 1.1.1.100
   12-methyl-3-oxo-tetra-decanoyl-ACP + H+ + NADPH <=> 12-methyl-3-hydroxy-tetra-decanoyl-ACP + NADP+  (cytosol)
   Genes: BC65_RS16925 or BC65_RS17460

27. 12-methyl-3-hydroxy-tetra-decanoyl-ACP hydro-lyase, EC 4.2.1.59
   12-methyl-3-hydroxy-tetra-decanoyl-ACP => 12-methyl-trans-tetra-dec-2-enoyl-ACP + H2O  (cytosol)

28. 12-methyl-trans-tetra-dec-2-enoyl-ACPNAD+ oxidoreductase (A-specific), EC 1.3.1.9
   12-methyl-trans-tetra-dec-2-enoyl-ACP + H+ + NADH => 12-methyl-tetra-decanoyl-ACP + NAD+  (cytosol)
   Genes: BC65_RS15090

29. 12-methyl-tetra-decanoyl-ACPmalonyl-[acyl-carrier-protein] C-acyltransferase (decarboxylating), EC 2.3.1.41
   12-methyl-tetra-decanoyl-ACP + H+ + Malonyl-[acyl-carrier protein] => 14-methyl-3-oxo-hexa-decanoyl-ACP + acyl carrier protein + CO2  (cytosol)
   Genes: BC65_RS16935 and (BC65_RS16915 or BC65_RS17440)

30. 14-methyl-3-oxo-hexa-decanoyl-ACPNADP+ oxidoreductase, EC 1.1.1.100
   14-methyl-3-oxo-hexa-decanoyl-ACP + H+ + NADPH <=> 14-methyl-3-hydroxy-hexa-decanoyl-ACP + NADP+  (cytosol)
   Genes: BC65_RS17460 or BC65_RS16925

31. 14-methyl-3-hydroxy-hexa-decanoyl-ACP hydro-lyase, EC 4.2.1.59
   14-methyl-3-hydroxy-hexa-decanoyl-ACP => 14-methyl-trans-hexa-dec-2-enoyl-ACP + H2O  (cytosol)

32. 14-methyl-trans-hexa-dec-2-enoyl-ACPNAD+ oxidoreductase (A-specific), EC 1.3.1.9
   14-methyl-trans-hexa-dec-2-enoyl-ACP + H+ + NADH => 14-methyl-hexa-decanoyl-ACP + NAD+  (cytosol)
   Genes: BC65_RS15090

33. 11-methyl-dodecanoyl-ACPmalonyl-[acyl-carrier-protein] C-acyltransferase (decarboxylating), EC 2.3.1.41
   11-methyl-dodecanoyl-ACP + H+ + Malonyl-[acyl-carrier protein] => 13-methyl-3-oxo-tetra-decanoyl-ACP + acyl carrier protein + CO2  (cytosol)
   Genes: (BC65_RS17440 or BC65_RS16915) and BC65_RS16935

34. 13-methyl-3-oxo-tetra-decanoyl-ACPNADP+ oxidoreductase, EC 1.1.1.100
   13-methyl-3-oxo-tetra-decanoyl-ACP + H+ + NADPH <=> 13-methyl-3-hydroxy-tetra-decanoyl-ACP + NADP+  (cytosol)
   Genes: BC65_RS17460 or BC65_RS16925

35. 13-methyl-3-hydroxy-tetra-decanoyl-ACP hydro-lyase, EC 4.2.1.59
   13-methyl-3-hydroxy-tetra-decanoyl-ACP => 13-methyl-trans-tetra-dec-2-enoyl-ACP + H2O  (cytosol)

36. 13-methyl-trans-tetra-dec-2-enoyl-ACPNAD+ oxidoreductase (A-specific), EC 1.3.1.9
   13-methyl-trans-tetra-dec-2-enoyl-ACP + H+ + NADH => 13-methyl-tetra-decanoyl-ACP + NAD+  (cytosol)
   Genes: BC65_RS15090

37. 13-methyl-tetra-decanoyl-ACPmalonyl-[acyl-carrier-protein] C-acyltransferase (decarboxylating), EC 2.3.1.41
   13-methyl-tetra-decanoyl-ACP + H+ + Malonyl-[acyl-carrier protein] => 15-methyl-3-oxo-hexa-decanoyl-ACP + acyl carrier protein + CO2  (cytosol)
   Genes: BC65_RS16935 and (BC65_RS16915 or BC65_RS17440)

38. 15-methyl-3-oxo-hexa-decanoyl-ACPNADP+ oxidoreductase, EC 1.1.1.100
   15-methyl-3-oxo-hexa-decanoyl-ACP + H+ + NADPH <=> 15-methyl-3-hydroxy-hexa-decanoyl-ACP + NADP+  (cytosol)
   Genes: BC65_RS17460 or BC65_RS16925

39. 15-methyl-3-hydroxy-hexa-decanoyl-ACP hydro-lyase, EC 4.2.1.59
   15-methyl-3-hydroxy-hexa-decanoyl-ACP => 15-methyl-trans-hexa-dec-2-enoyl-ACP + H2O  (cytosol)

40. 15-methyl-trans-hexa-dec-2-enoyl-ACPNAD+ oxidoreductase (A-specific), EC 1.3.1.9
   15-methyl-trans-hexa-dec-2-enoyl-ACP + H+ + NADH => 15-methyl-hexa-decanoyl-ACP + NAD+  (cytosol)
   Genes: BC65_RS15090

41. 12-methyl-tridecanoyl-ACPmalonyl-[acyl-carrier-protein] C-acyltransferase (decarboxylating), EC 2.3.1.41
   12-methyl-tridecanoyl-ACP + H+ + Malonyl-[acyl-carrier protein] => 14-methyl-3-oxo-pentadecanoyl-ACP + acyl carrier protein + CO2  (cytosol)
   Genes: BC65_RS16935 and (BC65_RS17440 or BC65_RS16915)

42. 14-methyl-3-oxo-pentadecanoyl-ACPNADP+ oxidoreductase, EC 1.1.1.100
   14-methyl-3-oxo-pentadecanoyl-ACP + H+ + NADPH <=> 14-methyl-3-hydroxy-pentadecanoyl-ACP + NADP+  (cytosol)
   Genes: BC65_RS17460 or BC65_RS16925

43. 2-methylpropionyl-ACPmalonyl-[acyl-carrier-protein] C-acyltransferase (decarboxylating), EC 2.3.1.41
   2-methylpropionyl-ACP,isobutyryl-ACP + H+ + Malonyl-[acyl-carrier protein] => 4-methyl-3-oxo-pentanoyl-ACP + acyl carrier protein + CO2  (cytosol)
   Genes: (BC65_RS17440 or BC65_RS16915) and BC65_RS16935

44. 4-methyl-3-oxo-pentanoyl-ACPNADP+ oxidoreductase, EC 1.1.1.100
   4-methyl-3-oxo-pentanoyl-ACP + H+ + NADPH <=> 4-methyl-3-hydroxy-pentanoyl-ACP + NADP+  (cytosol)
   Genes: BC65_RS17460 or BC65_RS16925

45. 3-methylbutanoyl-ACPmalonyl-[acyl-carrier-protein] C-acyltransferase (decarboxylating), EC 2.3.1.41
   3-methylbutanoyl-ACP,isovaleryl-ACP + H+ + Malonyl-[acyl-carrier protein] => 5-methyl-3-oxo-hexanoyl-ACP + acyl carrier protein + CO2  (cytosol)
   Genes: BC65_RS16935 and (BC65_RS17440 or BC65_RS16915)

46. 5-methyl-3-oxo-hexanoyl-ACPNADP+ oxidoreductase, EC 1.1.1.100
   5-methyl-3-oxo-hexanoyl-ACP + H+ + NADPH <=> 5-methyl-3-hydroxy-hexanoyl-ACP + NADP+  (cytosol)
   Genes: BC65_RS17460 or BC65_RS16925

47. 5-methyl-3-hydroxy-hexanoyl-ACP hydro-lyase, EC 4.2.1.59
   5-methyl-3-hydroxy-hexanoyl-ACP => 5-methyl-trans-hex-2-enoyl-ACP + H2O  (cytosol)

48. 5-methyl-trans-hex-2-enoyl-ACPNAD+ oxidoreductase (A-specific), EC 1.3.1.9
   5-methyl-trans-hex-2-enoyl-ACP + H+ + NADH => 5-methyl-hexanoyl-ACP + NAD+  (cytosol)
   Genes: BC65_RS15090

49. 5-methyl-hexanoyl-ACPmalonyl-[acyl-carrier-protein] C-acyltransferase (decarboxylating), EC 2.3.1.41
   5-methyl-hexanoyl-ACP + H+ + Malonyl-[acyl-carrier protein] => 7-methyl-3-oxo-octanoyl-ACP + acyl carrier protein + CO2  (cytosol)
   Genes: (BC65_RS17440 or BC65_RS16915) and BC65_RS16935

50. 7-methyl-3-oxo-octanoyl-ACPNADP+ oxidoreductase, EC 1.1.1.100
   7-methyl-3-oxo-octanoyl-ACP + H+ + NADPH <=> 7-methyl-3-hydroxy-octanoyl-ACP + NADP+  (cytosol)
   Genes: BC65_RS16925 or BC65_RS17460

51. 7-methyl-3-hydroxy-octanoyl-ACP hydro-lyase, EC 4.2.1.59
   7-methyl-3-hydroxy-octanoyl-ACP => 7-methyl-trans-oct-2-enoyl-ACP + H2O  (cytosol)

52. 7-methyl-trans-oct-2-enoyl-ACPNAD+ oxidoreductase (A-specific), EC 1.3.1.9
   7-methyl-trans-oct-2-enoyl-ACP + H+ + NADH => 7-methyl-octanoyl-ACP + NAD+  (cytosol)
   Genes: BC65_RS15090

53. 7-methyl-octanoyl-ACPmalonyl-[acyl-carrier-protein] C-acyltransferase (decarboxylating), EC 2.3.1.41
   7-methyl-octanoyl-ACP + H+ + Malonyl-[acyl-carrier protein] => 9-methyl-3-oxo-decanoyl-ACP + acyl carrier protein + CO2  (cytosol)
   Genes: BC65_RS16935 and (BC65_RS17440 or BC65_RS16915)

54. 9-methyl-3-oxo-decanoyl-ACPNADP+ oxidoreductase, EC 1.1.1.100
   9-methyl-3-oxo-decanoyl-ACP + H+ + NADPH <=> 9-methyl-3-hydroxy-decanoyl-ACP + NADP+  (cytosol)
   Genes: BC65_RS16925 or BC65_RS17460

55. 9-methyl-3-hydroxy-decanoyl-ACP hydro-lyase, EC 4.2.1.59
   9-methyl-3-hydroxy-decanoyl-ACP => 9-methyl-trans-dec-2-enoyl-ACP + H2O  (cytosol)

56. 9-methyl-trans-dec-2-enoyl-ACPNAD+ oxidoreductase (A-specific), EC 1.3.1.9
   9-methyl-trans-dec-2-enoyl-ACP + H+ + NADH => 9-methyl-decanoyl-ACP + NAD+  (cytosol)
   Genes: BC65_RS15090

57. 9-methyl-decanoyl-ACPmalonyl-[acyl-carrier-protein] C-acyltransferase (decarboxylating), EC 2.3.1.41
   9-methyl-decanoyl-ACP + H+ + Malonyl-[acyl-carrier protein] => 11-methyl-3-oxo-dodecanoyl-ACP + acyl carrier protein + CO2  (cytosol)
   Genes: BC65_RS16935 and (BC65_RS16915 or BC65_RS17440)

58. 11-methyl-3-oxo-dodecanoyl-ACPNADP+ oxidoreductase, EC 1.1.1.100
   11-methyl-3-oxo-dodecanoyl-ACP + H+ + NADPH <=> 11-methyl-3-hydroxy-dodecanoyl-ACP + NADP+  (cytosol)
   Genes: BC65_RS16925 or BC65_RS17460

59. 11-methyl-3-hydroxy-dodecanoyl-ACP hydro-lyase, EC 4.2.1.59
   11-methyl-3-hydroxy-dodecanoyl-ACP => 11-methyl-trans-dodec-2-enoyl-ACP + H2O  (cytosol)

60. 11-methyl-trans-dodec-2-enoyl-ACPNAD+ oxidoreductase (A-specific), EC 1.3.1.9
   11-methyl-trans-dodec-2-enoyl-ACP + H+ + NADH => 11-methyl-dodecanoyl-ACP + NAD+  (cytosol)
   Genes: BC65_RS15090

61. 4-methyl-3-oxo-hexanoyl-ACPmalonyl-[acyl-carrier-protein] C-acyltransferase (decarboxylating), EC 2.3.1.41
   2-methylbutanoyl-ACP,2-methylbutyryl-ACP + H+ + Malonyl-[acyl-carrier protein] => 4-methyl-3-oxo-hexanoyl-ACP + acyl carrier protein + CO2  (cytosol)
   Genes: BC65_RS16935 and (BC65_RS16915 or BC65_RS17440)

62. 4-methyl-3-oxo-hexanoyl-ACPNADP+ oxidoreductase, EC 1.1.1.100
   4-methyl-3-oxo-hexanoyl-ACP + H+ + NADPH <=> 4-methyl-3-hydroxy-hexanoyl-ACP + NADP+  (cytosol)
   Genes: BC65_RS16925 or BC65_RS17460

63. 4-methyl-3-hydroxy-hexanoyl-ACP hydro-lyase, EC 4.2.1.59
   4-methyl-3-hydroxy-hexanoyl-ACP => 4-methyl-trans-hex-2-enoyl-ACP + H2O  (cytosol)

64. 4-methyl-trans-hex-2-enoyl-ACPNAD+ oxidoreductase (A-specific), EC 1.3.1.9
   4-methyl-trans-hex-2-enoyl-ACP + H+ + NADH => 4-methyl-hexanoyl-ACP + NAD+  (cytosol)
   Genes: BC65_RS15090

65. 4-methyl-hexanoyl-ACPmalonyl-[acyl-carrier-protein] C-acyltransferase (decarboxylating), EC 2.3.1.41
   4-methyl-hexanoyl-ACP + H+ + Malonyl-[acyl-carrier protein] => 6-methyl-3-oxo-octanoyl-ACP + acyl carrier protein + CO2  (cytosol)
   Genes: (BC65_RS16915 or BC65_RS17440) and BC65_RS16935

66. 6-methyl-3-oxo-octanoyl-ACPNADP+ oxidoreductase, EC 1.1.1.100
   6-methyl-3-oxo-octanoyl-ACP + H+ + NADPH <=> 6-methyl-3-hydroxy-octanoyl-ACP + NADP+  (cytosol)
   Genes: BC65_RS16925 or BC65_RS17460

67. 6-methyl-3-hydroxy-octanoyl-ACP hydro-lyase, EC 4.2.1.59
   6-methyl-3-hydroxy-octanoyl-ACP => 6-methyl-trans-oct-2-enoyl-ACP + H2O  (cytosol)

68. 6-methyl-trans-oct-2-enoyl-ACPNAD+ oxidoreductase (A-specific), EC 1.3.1.9
   6-methyl-trans-oct-2-enoyl-ACP + H+ + NADH => 6-methyl-octanoyl-ACP + NAD+  (cytosol)
   Genes: BC65_RS15090

69. 6-methyl-octanoyl-ACPmalonyl-[acyl-carrier-protein] C-acyltransferase (decarboxylating), EC 2.3.1.41
   6-methyl-octanoyl-ACP + H+ + Malonyl-[acyl-carrier protein] => 8-methyl-3-oxo-decanoyl-ACP + acyl carrier protein + CO2  (cytosol)
   Genes: (BC65_RS17440 or BC65_RS16915) and BC65_RS16935

70. 8-methyl-3-oxo-decanoyl-ACPNADP+ oxidoreductase, EC 1.1.1.100
   8-methyl-3-oxo-decanoyl-ACP + H+ + NADPH <=> 8-methyl-3-hydroxy-decanoyl-ACP + NADP+  (cytosol)
   Genes: BC65_RS17460 or BC65_RS16925

71. 8-methyl-3-hydroxy-decanoyl-ACP hydro-lyase, EC 4.2.1.59
   8-methyl-3-hydroxy-decanoyl-ACP => 8-methyl-trans-dec-2-enoyl-ACP + H2O  (cytosol)

72. 8-methyl-trans-dec-2-enoyl-ACPNAD+ oxidoreductase (A-specific), EC 1.3.1.9
   8-methyl-trans-dec-2-enoyl-ACP + H+ + NADH => 8-methyl-decanoyl-ACP + NAD+  (cytosol)
   Genes: BC65_RS15090

73. 8-methyl-decanoyl-ACPmalonyl-[acyl-carrier-protein] C-acyltransferase (decarboxylating), EC 2.3.1.41
   8-methyl-decanoyl-ACP + H+ + Malonyl-[acyl-carrier protein] => 10-methyl-3-oxo-dodecanoyl-ACP + acyl carrier protein + CO2  (cytosol)
   Genes: BC65_RS16935 and (BC65_RS16915 or BC65_RS17440)

74. 10-methyl-3-oxo-dodecanoyl-ACPNADP+ oxidoreductase, EC 1.1.1.100
   10-methyl-3-oxo-dodecanoyl-ACP + H+ + NADPH <=> 10-methyl-3-hydroxy-dodecanoyl-ACP + NADP+  (cytosol)
   Genes: BC65_RS16925 or BC65_RS17460

75. 10-methyl-3-hydroxy-dodecanoyl-ACP hydro-lyase, EC 4.2.1.59
   10-methyl-3-hydroxy-dodecanoyl-ACP => 10-methyl-trans-dodec-2-enoyl-ACP + H2O  (cytosol)

76. 10-methyl-trans-dodec-2-enoyl-ACPNAD+ oxidoreductase (A-specific), EC 1.3.1.9
   10-methyl-trans-dodec-2-enoyl-ACP + H+ + NADH => 10-methyl-dodecanoyl-ACP + NAD+  (cytosol)
   Genes: BC65_RS15090

77. 4-methyl-pentanoyl-ACPmalonyl-[acyl-carrier-protein] C-acyltransferase (decarboxylating), EC 2.3.1.41
   4-methyl-pentanoyl-ACP + H+ + Malonyl-[acyl-carrier protein] => 6-methyl-3-oxo-heptanoyl-ACP + acyl carrier protein + CO2  (cytosol)
   Genes: (BC65_RS17440 or BC65_RS16915) and BC65_RS16935

78. 6-methyl-3-oxo-heptanoyl-ACPNADP+ oxidoreductase, EC 1.1.1.100
   6-methyl-3-oxo-heptanoyl-ACP + H+ + NADPH <=> 6-methyl-3-hydroxy-heptanoyl-ACP + NADP+  (cytosol)
   Genes: BC65_RS16925 or BC65_RS17460

79. 3-oxoacyl-[acyl-carrier-protein] synthase (n-C6:0), EC 2.3.1.41
   Butyryl-ACP (n-C4:0ACP) + H+ + Malonyl-[acyl-carrier protein] => 3-Oxohexanoyl-[acyl-carrier protein] + acyl carrier protein + CO2  (cytosol)
   Genes: ((BC65_RS17440 or BC65_RS16915) and BC65_RS16935) or BC65_RS09680

80. 3-oxoacyl-[acyl-carrier-protein] reductase (n-C6:0), EC 1.1.1.100
   3-Oxohexanoyl-[acyl-carrier protein] + H+ + NADPH <=> (R)-3-Hydroxyhexanoyl-[acyl-carrier protein] + NADP+  (cytosol)
   Genes: BC65_RS17460 or BC65_RS16925

81. 3-hydroxyacyl-[acyl-carrier-protein] dehydratase (n-C6:0), EC 4.2.1.59
   (R)-3-Hydroxyhexanoyl-[acyl-carrier protein] => H2O + trans-Hex-2-enoyl-[acyl-carrier protein]  (cytosol)

82. enoyl-[acyl-carrier-protein] reductase (NADH) (n-C6:0), EC 1.3.1.9
   H+ + NADH + trans-Hex-2-enoyl-[acyl-carrier protein] => Hexanoyl-ACP (n-C6:0ACP) + NAD+  (cytosol)
   Genes: BC65_RS15090

83. 3-oxoacyl-[acyl-carrier-protein] synthase (n-C8:0), EC 2.3.1.41
   H+ + Hexanoyl-ACP (n-C6:0ACP) + Malonyl-[acyl-carrier protein] => 3-Oxooctanoyl-[acyl-carrier protein] + acyl carrier protein + CO2  (cytosol)
   Genes: (BC65_RS16935 and (BC65_RS17440 or BC65_RS16915)) or BC65_RS09680

84. 3-oxoacyl-[acyl-carrier-protein] reductase (n-C8:0), EC 1.1.1.100
   3-Oxooctanoyl-[acyl-carrier protein] + H+ + NADPH <=> (R)-3-Hydroxyoctanoyl-[acyl-carrier protein] + NADP+  (cytosol)
   Genes: BC65_RS16925 or BC65_RS17460

85. 3-hydroxyacyl-[acyl-carrier-protein] dehydratase (n-C8:0), EC 4.2.1.59
   (R)-3-Hydroxyoctanoyl-[acyl-carrier protein] => H2O + trans-Oct-2-enoyl-[acyl-carrier protein]  (cytosol)

86. enoyl-[acyl-carrier-protein] reductase (NADH) (n-C8:0), EC 1.3.1.9
   H+ + NADH + trans-Oct-2-enoyl-[acyl-carrier protein] => NAD+ + Octanoyl-ACP (n-C8:0ACP)  (cytosol)
   Genes: BC65_RS15090

87. 6-methyl-heptanoyl-ACPmalonyl-[acyl-carrier-protein] C-acyltransferase (decarboxylating), EC 2.3.1.41
   6-methyl-heptanoyl-ACP + H+ + Malonyl-[acyl-carrier protein] => 8-methyl-3-oxo-nonanoyl-ACP + acyl carrier protein + CO2  (cytosol)
   Genes: (BC65_RS16915 or BC65_RS17440) and BC65_RS16935

88. 8-methyl-3-oxo-nonanoyl-ACPNADP+ oxidoreductase, EC 1.1.1.100
   8-methyl-3-oxo-nonanoyl-ACP + H+ + NADPH <=> 8-methyl-3-hydroxy-nonanoyl-ACP + NADP+  (cytosol)
   Genes: BC65_RS17460 or BC65_RS16925

89. 8-methyl-nonanoyl-ACPmalonyl-[acyl-carrier-protein] C-acyltransferase (decarboxylating), EC 2.3.1.41
   8-methyl-nonanoyl-ACP + H+ + Malonyl-[acyl-carrier protein] => 10-methyl-3-oxo-undecanoyl-ACP + acyl carrier protein + CO2  (cytosol)
   Genes: (BC65_RS16915 or BC65_RS17440) and BC65_RS16935

90. 10-methyl-3-oxo-undecanoyl-ACPNADP+ oxidoreductase, EC 1.1.1.100
   10-methyl-3-oxo-undecanoyl-ACP + H+ + NADPH <=> 10-methyl-3-hydroxy-undecanoyl-ACP + NADP+  (cytosol)
   Genes: BC65_RS17460 or BC65_RS16925

91. beta-ketoacyl-ACP synthase, EC 2.3.1.41
   Acetyl-ACP + H+ + Malonyl-[acyl-carrier protein] => acyl carrier protein + Acetoacetyl-ACP + CO2  (cytosol)
   Genes: (BC65_RS16935 and (BC65_RS16915 or BC65_RS17440)) or BC65_RS09680

92. 3-oxoacyl-[acyl-carrier-protein] reductase (n-C4:0), EC 1.1.1.100
   Acetoacetyl-ACP + H+ + NADPH <=> (3R)-3-Hydroxyacyl-[acyl-carrier protein] + NADP+  (cytosol)
   Genes: BC65_RS17460 or BC65_RS16925

93. 3-hydroxyacyl-[acyl-carrier-protein] dehydratase (n-C4:0), EC 4.2.1.59
   (3R)-3-Hydroxyacyl-[acyl-carrier protein] => But-2-enoyl-[acyl-carrier protein] + H2O  (cytosol)

94. enoyl-[acyl-carrier-protein] reductase (NADH) (n-C4:0), EC 1.3.1.9
   But-2-enoyl-[acyl-carrier protein] + H+ + NADH => Butyryl-ACP (n-C4:0ACP) + NAD+  (cytosol)
   Genes: BC65_RS15090

95. 12-methyl-trans-tridec-2-enoyl-ACPNAD+ oxidoreductase (A-specific), EC 1.3.1.9
   12-methyl-trans-tridec-2-enoyl-ACP + H+ + NADH => 12-methyl-tridecanoyl-ACP + NAD+  (cytosol)
   Genes: BC65_RS15090

96. 14-methyl-trans-pentadec-2-enoyl-ACPNAD+ oxidoreductase (A-specific), EC 1.3.1.9
   14-methyl-trans-pentadec-2-enoyl-ACP + H+ + NADH => 14-methyl-pentadecanoyl-ACP + NAD+  (cytosol)
   Genes: BC65_RS15090

97. 4-methyl-trans-pent-2-enoyl-ACPNAD+ oxidoreductase (A-specific), EC 1.3.1.9
   4-methyl-trans-pent-2-enoyl-ACP + H+ + NADH => 4-methyl-pentanoyl-ACP + NAD+  (cytosol)
   Genes: BC65_RS15090

98. 6-methyl-trans-hept-2-enoyl-ACPNAD+ oxidoreductase (A-specific), EC 1.3.1.9
   6-methyl-trans-hept-2-enoyl-ACP + H+ + NADH => 6-methyl-heptanoyl-ACP + NAD+  (cytosol)
   Genes: BC65_RS15090

99. 8-methyl-trans-non-2-enoyl-ACPNAD+ oxidoreductase (A-specific), EC 1.3.1.9
   8-methyl-trans-non-2-enoyl-ACP + H+ + NADH => 8-methyl-nonanoyl-ACP + NAD+  (cytosol)
   Genes: BC65_RS15090

100. 3-hydroxyacyl-CoA dehydratase (3-hydroxyisobutyryl-CoA), EC 4.2.1.17
   2-Methylprop-2-enoyl-CoA + H2O => (S)-3-Hydroxyisobutyryl-CoA  (cytosol)
   Genes: BC65_RS09595 or BC65_RS02140

101. 2-Methylprop-2-enoyl-CoA (2-Methylbut-2-enoyl-CoA), EC 4.2.1.17
   2-methylcrotonoyl-CoA(4-) + H2O <=> (2S,3S)-3-hydroxy-2-methylbutanoyl-CoA(4-)  (cytosol)
   Genes: BC65_RS02140 or BC65_RS09595

102. 3-hydroxyacyl-CoA dehydrogenase (2-Methylacetoacetyl-CoA), EC 1.1.1.35
   (2S,3S)-3-hydroxy-2-methylbutanoyl-CoA(4-) + NAD+ <=> 2-methylacetoacetyl-CoA(4-) + H+ + NADH  (cytosol)
   Genes: ((BC65_RS09595 or BC65_RS02140) and unknown gene) or (BC65_RS02140 or BC65_RS09595)

103. Fatty-Acid- Coenzyme A Ligase (Tetradecanoate), EC 6.2.1.3
   ATP + CoA + tetradecanoate (n-C14:0) => AMP + Diphosphate + Tetradecanoyl-CoA (n-C14:0CoA)  (cytosol)
   Genes: WP_032102015.1 or BC65_RS12675

104. C160 Fatty Acid Activation, EC 6.2.1.3
   ATP + CoA + Hexadecanoate (n-C16:0) => AMP + Palmitoyl-CoA (n-C16:0CoA) + Diphosphate  (cytosol)
   Genes: WP_032102015.1 or BC65_RS12675

105. Fatty-Acid- Coenzyme A Ligase (Hexadecenoate)
   ATP + CoA + Hexadecenoate (n-C16:1) <=> AMP + Hexadecenoyl-CoA (n-C16:1CoA) + Diphosphate  (cytosol)
   Genes: BC65_RS12675 or WP_032102015.1

106. C180 Fatty Acid Activation, EC 6.2.1.3
   ATP + CoA + octadecanoate (n-C18:0) => AMP + Diphosphate + Stearoyl-CoA (n-C18:0CoA)  (cytosol)
   Genes: BC65_RS12675 or WP_032102015.1

107. C181 Fatty Acid Activation, EC 6.2.1.3
   ATP + CoA + octadecenoate (n-C18:1) => AMP + Octadecenoyl-CoA (n-C18:1CoA) + Diphosphate  (cytosol)
   Genes: WP_032102015.1 or BC65_RS12675

108. fatty-acid--CoA ligase (ANTEISO15), EC 6.2.1.3
   ATP + CoA + Fatty acid (Anteiso-C15:0) <=> fa4coa,Anteiso-C15:0 CoA Anteisopentadecanoyl-CoA + AMP + Diphosphate  (cytosol)
   Genes: WP_032102015.1 or BC65_RS12675

109. fatty-acid--CoA ligase (ANTEISO17), EC 6.2.1.3
   ATP + CoA + Fatty acid (Anteiso-C17:0) <=> fa12coa,Anteiso-C17:0 CoA Anteisoheptadecanoyl-CoA + AMP + Diphosphate  (cytosol)
   Genes: WP_032102015.1 or BC65_RS12675

110. fatty-acid--CoA ligase (ISO14), EC 6.2.1.3
   ATP + CoA + Fatty acid (Iso-C14:0) <=> AMP + fa1coa,Iso-C14:0 CoA Isotetradecanoyl-CoA + Diphosphate  (cytosol)
   Genes: WP_032102015.1 or BC65_RS12675

111. fatty-acid--CoA ligase (ISO15), EC 6.2.1.3
   ATP + CoA + Fatty acid (Iso-C15:0) <=> AMP + fa3coa,Iso-C15:0 CoA Isopentadecanoyl-CoA + Diphosphate  (cytosol)
   Genes: BC65_RS12675 or WP_032102015.1

112. fatty-acid--CoA ligase (ISO16), EC 6.2.1.3
   ATP + CoA + Fatty acid (iso-C16:0) <=> AMP + fa6coa,Iso-C16:0 CoA Isohexadecanoyl-CoA + Diphosphate  (cytosol)
   Genes: WP_032102015.1 or BC65_RS12675

113. fatty-acid--CoA ligase (ISO17), EC 6.2.1.3
   ATP + CoA + Fatty acid (Iso-C17:0) <=> AMP + fa11coa, Iso-C17:0 CoA Isoheptadecanoyl-CoA + Diphosphate  (cytosol)
   Genes: WP_032102015.1 or BC65_RS12675

114. 3-hydroxyacyl-CoA dehydrogenase (acetoacetyl-CoA), EC 1.1.1.35
   Acetoacetyl-CoA + H+ + NADH <=> (S)-3-hydroxybutanoyl-CoA(4-) + NAD+  (cytosol)
   Genes: ((BC65_RS09595 or BC65_RS02140) and unknown gene) or (BC65_RS09595 or BC65_RS02140)

115. 3-hydroxyacyl-CoA dehydratase (3-hydroxybutanoyl-CoA), EC 4.2.1.17
   (S)-3-hydroxybutanoyl-CoA(4-) <=> crotonoyl-CoA(4-) + H2O  (cytosol)
   Genes: BC65_RS02140 or BC65_RS09595

116. 3-hydroxyacyl-CoA dehydrogenase (3-oxohexanoyl-CoA), EC 1.1.1.35
   3-Oxohexanoyl-CoA + H+ + NADH <=> (S)-3-Hydroxyhexanoyl-CoA + NAD+  (cytosol)
   Genes: ((BC65_RS09595 or BC65_RS02140) and unknown gene) or (BC65_RS09595 or BC65_RS02140)

117. 3-hydroxyacyl-CoA dehydrogenase (3-oxooctanoyl-CoA), EC 1.1.1.35
   3-Oxooctanoyl-CoA + H+ + NADH <=> (S)-3-Hydroxyoctanoyl-CoA + NAD+  (cytosol)
   Genes: ((BC65_RS09595 or BC65_RS02140) and unknown gene) or (BC65_RS09595 or BC65_RS02140)

118. 3-hydroxyacyl-CoA dehydratase (3-hydroxyoctanoyl-CoA), EC 4.2.1.17
   (S)-3-Hydroxyoctanoyl-CoA <=> H2O + trans-Oct-2-enoyl-CoA  (cytosol)
   Genes: BC65_RS02140 or BC65_RS09595

119. 3-hydroxyacyl-CoA dehydrogenase (3-oxodecanoyl-CoA), EC 1.1.1.35
   3-Oxodecanoyl-CoA + H+ + NADH <=> (S)-3-Hydroxydecanoyl-CoA + NAD+  (cytosol)
   Genes: (unknown gene and (BC65_RS02140 or BC65_RS09595)) or (BC65_RS02140 or BC65_RS09595)

120. 3-hydroxyacyl-CoA dehydratase (3-hydroxydecanoyl-CoA), EC 4.2.1.17
   (S)-3-Hydroxydecanoyl-CoA <=> trans-Dec-2-enoyl-CoA + H2O  (cytosol)
   Genes: BC65_RS09595 or BC65_RS02140

121. 3-hydroxyacyl-CoA dehydrogenase (3-oxododecanoyl-CoA), EC 1.1.1.35
   3-Oxododecanoyl-CoA + H+ + NADH <=> (S)-3-Hydroxydodecanoyl-CoA + NAD+  (cytosol)
   Genes: (unknown gene and (BC65_RS09595 or BC65_RS02140)) or (BC65_RS02140 or BC65_RS09595)

122. 3-hydroxyacyl-CoA dehydratase (3-hydroxydodecanoyl-CoA), EC 4.2.1.17
   (S)-3-Hydroxydodecanoyl-CoA <=> trans-Dodec-2-enoyl-CoA + H2O  (cytosol)
   Genes: BC65_RS09595 or BC65_RS02140

123. 3-hydroxyacyl-CoA dehydrogenase (3-oxotetradecanoyl-CoA), EC 1.1.1.35
   3-Oxotetradecanoyl-CoA + H+ + NADH <=> (S)-3-Hydroxytetradecanoyl-CoA + NAD+  (cytosol)
   Genes: ((BC65_RS09595 or BC65_RS02140) and unknown gene) or (BC65_RS02140 or BC65_RS09595)

124. 3-hydroxyacyl-CoA dehydratase (3-hydroxytetradecanoyl-CoA), EC 4.2.1.17
   (S)-3-Hydroxytetradecanoyl-CoA <=> H2O + trans-Tetradec-2-enoyl-CoA  (cytosol)
   Genes: BC65_RS09595 or BC65_RS02140

125. 3-hydroxyacyl-CoA dehydrogenase (3-oxohexadecanoyl-CoA), EC 1.1.1.35
   3-oxopalmitoyl-CoA(4-) + H+ + NADH <=> (S)-3-Hydroxyhexadecanoyl-CoA + NAD+  (cytosol)
   Genes: ((BC65_RS02140 or BC65_RS09595) and unknown gene) or (BC65_RS02140 or BC65_RS09595)

126. 3-hydroxyacyl-CoA dehydratase (3-hydroxyhexadecanoyl-CoA), EC 4.2.1.17
   (S)-3-Hydroxyhexadecanoyl-CoA <=> H2O + trans-Hexadec-2-enoyl-CoA  (cytosol)
   Genes: BC65_RS02140 or BC65_RS09595

127. 3-hydroxyadipyl-CoA dehydrogenase (NADH), EC 1.1.1.35
   (3S)-3-Hydroxyadipyl-CoA + NAD+ => H+ + NADH + 3-Oxoadipyl-CoA  (cytosol)
   Genes: ((BC65_RS09595 or BC65_RS02140) and unknown gene) or (BC65_RS09595 or BC65_RS02140)

128. Palmitoyl Coenzyme A Hydrolase
   docosanoylcoa + H2O <=> CoA + Behenic acid + H+  (cytosol)
   Genes: BC65_RS10465 or BC65_RS21135

129. Palmitoyl Coenzyme A Hydrolase, EC 3.1.2.2
   H2O + tetracosanoyl-CoA (n-C24:0CoA) <=> CoA + H+ + lignocerate  (cytosol)
   Genes: BC65_RS10465 or BC65_RS21135

130. RE3237
   H2O + nervonyl coenzyme A <=> CoA + H+ + nervonate  (cytosol)
   Genes: BC65_RS10465 or BC65_RS21135

131. RE3238
   11-cis-eicosenoyl-CoA + H2O <=> Eicosenoic acid + CoA + H+  (cytosol)
   Genes: BC65_RS21135 or BC65_RS10465

132. RE3239
   cis-13-docosenoyl-CoA + H2O <=> CoA + docosenoic acid (C22:1) + H+  (cytosol)
   Genes: BC65_RS10465 or BC65_RS21135

Subsystem: Fatty acid synthesis